Pathway: DNA replication - Streptococcus pyogenes MGAS8232 (serotype M18)
KEGG pathway spm03030
Organism: Streptococcus pyogenes MGAS8232 (serotype M18) (Prokaryotes > Bacteria > Bacilli > Streptococcus)
The steps and any description are KEGG's general ones. This genome's genes are matched to them by orthology.
Class: Genetic Information Processing > Replication and repair

## Genes
spyM18_1928: putative DNA polymerase III epsilon subunit [K02342; EC 2.7.7.7]
dnaE (spyM18_1232): DNA polymerase III alpha subunit [K02337; EC 2.7.7.7]
dnaE (spyM18_2028): DNA polymerase III alpha chain [K03763; EC 2.7.7.7]
dnaX (spyM18_1376): DNA polymerase III gamma/tau subunits [K02343; EC 2.7.7.7]
spyM18_0450: putative DNA polymerase III delta subunit [K02341; EC 2.7.7.7]
spyM18_1415: DNA polymerase III delta subunit [K02340; EC 2.7.7.7]
dnaN (spyM18_0002): beta subunit of DNA polymerase III [K02338; EC 2.7.7.7]
dnaC (spyM18_2217): DNA polymerase III delta prime subunit [K02314; EC 5.6.2.3]
spyM18_0348: putative DNA polymerase III delta prime subunit [K02314; EC 5.6.2.3]
dnaE (spyM18_0840): putative DNA primase [K02316; EC 2.7.7.101]
ssb (spyM18_1795): putative single strand binding protein [K03111]
ssb (spyM18_0359): putative single strand binding protein [K03111]
ssb (spyM18_1896): putative single strand binding protein [K03111]
ssb (spyM18_0120): putative single-strand binding protein [K03111]
rnhB (spyM18_1122): putative ribonuclease HII [K03470; EC 3.1.26.4]
spyM18_1906: putative ribonuclease HIII [K03471; EC 3.1.26.4]
spyM18_0184: DNA-directed DNA polymerase I [K02335; EC 2.7.7.7]
lig (spyM18_0810): putative DNA ligase [K01972; EC 6.5.1.2]
